One subsystem of Path2Models BMID000000141912, a genome-scale metabolic model of Chlorobaculum parvum (strain NCIB 8327): 12 reactions and 21 genes.
The model assigns no subsystems; reactions are grouped by the KEGG pathway of their KEGG reaction, so a group may be only a fragment of its pathway. Arrows are two-way because the pipeline did not curate directions.

- D-fructofuranose 1,6-bisphosphate(4-) <-> D-glyceraldehyde 3-phosphate + glycerone phosphate in the intracellular. D-fructose-1,6-bisphosphate D-glyceraldehyde-3-phosphate-lyase (glycerone-phosphate-forming) (EC 4.1.2.13), encoded by Cpar_0413 or Cpar_0983 or MetaCyc_GH95_428_MONOMER or MetaCyc_GH95_448_MONOMER or MetaCyc_GH95_1014_MONOMER.
- glycerone phosphate <-> D-glyceraldehyde 3-phosphate in the intracellular. D-glyceraldehyde-3-phosphate aldose-ketose-isomerase (EC 5.3.1.1), encoded by Cpar_1541 or MetaCyc_GH95_1584_MONOMER.
- D-glyceraldehyde + glycerone phosphate <-> D-fructofuranose 1-phosphate(2-) in the intracellular. D-Fructose 1-phosphate D-glyceraldehyde-3-phosphate-lyase (EC 4.1.2.13), encoded by Cpar_0413 or Cpar_0983 or MetaCyc_GH95_428_MONOMER or MetaCyc_GH95_448_MONOMER or MetaCyc_GH95_1014_MONOMER.
- 2 H(+) + Protein histidine + D-fructofuranose 1-phosphate(2-) <-> beta-D-fructofuranose + Protein N(pi)-phospho-L-histidine in the intracellular. Protein-N(pai)-phosphohistidine:sugar N(pai)-phosphotransferase (EC 2.7.1.69), encoded by Cpar_1799.
- H(+) + ADP + D-fructofuranose 1-phosphate(2-) <-> beta-D-fructofuranose + ATP in the intracellular. ATP:D-fructose 1-phosphotransferase (EC 2.7.1.3), encoded by Cpar_1799.
- H(+) + D-fructofuranose 1,6-bisphosphate(4-) + ADP <-> ATP + beta-D-fructofuranose 6-phosphate(2-) in the intracellular. ATP:D-fructose-6-phosphate 1-phosphotransferase (EC 2.7.1.11), encoded by Cpar_1530 or Cpar_1784 or Cpar_1682 or MetaCyc_GH95_1573_MONOMER or MetaCyc_GH95_1830_MONOMER.
- H2O + D-fructofuranose 1,6-bisphosphate(4-) <-> beta-D-fructofuranose 6-phosphate(2-) + phosphate in the intracellular. D-Fructose-1,6-bisphosphate 1-phosphohydrolase (EC 3.1.3.11), encoded by Cpar_1682 or Cpar_1530 or Cpar_1784 or MetaCyc_GH95_1724_MONOMER.
- beta-D-fructofuranose 6-phosphate(2-) <-> D-mannopyranose 6-phosphate(2-) in the intracellular. D-mannose-6-phosphate aldose-ketose-isomerase (EC 5.3.1.8), encoded by Cpar_1728.
- alpha-D-mannose 1-phosphate(2-) <-> D-mannopyranose 6-phosphate(2-) in the intracellular. D-mannose 6-phosphate 1,6-phosphomutase (EC 5.4.2.8), encoded by Cpar_1774 or MetaCyc_GH95_1799_MONOMER.
- H(+) + D-fructofuranose 1,6-bisphosphate(4-) + phosphate <-> diphosphate(3-) + beta-D-fructofuranose 6-phosphate(2-) in the intracellular. diphosphate:D-fructose-6-phosphate 1-phosphotransferase (EC 2.7.1.90), encoded by Cpar_1530 or Cpar_1682 or Cpar_1784.
- H(+) + GTP + alpha-D-mannose 1-phosphate(2-) <-> diphosphate(3-) + GDP-alpha-D-mannose in the intracellular. GTP:alpha-D-mannose-1-phosphate guanylyltransferase (EC 2.7.7.13), encoded by Cpar_0207 or Cpar_1728 or Cpar_1930.
- H(+) + GDP-alpha-D-mannose + phosphate <-> H(+) + GDP(2-) + alpha-D-mannose 1-phosphate(2-) in the intracellular. GDP:D-mannose-1-phosphate guanylyltransferase (EC 2.7.7.22), encoded by Cpar_0207 or Cpar_1728 or Cpar_1930 or MetaCyc_GH95_216_MONOMER or MetaCyc_GH95_1771_MONOMER.

Genes: Cpar_0413, Cpar_0983, MetaCyc_GH95_428_MONOMER, MetaCyc_GH95_448_MONOMER, MetaCyc_GH95_1014_MONOMER, Cpar_1541, MetaCyc_GH95_1584_MONOMER, Cpar_1530, Cpar_1784, Cpar_1682, MetaCyc_GH95_1573_MONOMER, MetaCyc_GH95_1830_MONOMER, MetaCyc_GH95_1724_MONOMER, Cpar_1799, Cpar_1728, Cpar_1774, MetaCyc_GH95_1799_MONOMER, Cpar_0207, Cpar_1930, MetaCyc_GH95_216_MONOMER, MetaCyc_GH95_1771_MONOMER

Subsystem: Fructose and mannose metabolism